androstenedione degradation in Isoalcanivorax pacificus
Subsystem of Alcanivorax-pacificus (paromita98/RECONSTRUCTION-OF-GENOME-SCALE-METABOLIC-MODEL), a genome-scale metabolic model of Isoalcanivorax pacificus. It holds 54 reactions and 3 genes.

- CoA + 3-Oxoadipyl-CoA -> Acetyl-CoA + Succinyl-CoA in the cytosol. Succinyl-CoA:acetyl-CoA C-acyltransferase (EC 2.3.1.16), no gene assigned.
- Acetyl-CoA + Propionyl-CoA <-> CoA + 2-Methylacetoacetyl-CoA in the cytosol. acetyl-CoA:propanoyl-CoA 2-C-acetyltransferase (EC 2.3.1.16), no gene assigned.
- Acetyl-CoA + Butyryl-CoA <-> CoA + 3-Oxohexanoyl-CoA in the cytosol. butanoyl-CoA:acetyl-CoA C-butanoyltransferase (EC 2.3.1.16), no gene assigned.
- NAD + (S)-Hydroxyhexanoyl-CoA <-> H+ + NADH + 3-Oxohexanoyl-CoA in the cytosol. (S)-Hydroxyhexanoyl-CoA:NAD+ oxidoreductase (EC 1.1.1.35), encoded by NZ_CP004387_1_2463094_2461097 or NZ_CP004387_1_2848754_2850901.
- Acetyl-CoA + Octanoyl-CoA <-> CoA + 3-Oxodecanoyl-CoA in the cytosol. Octanoyl-CoA:acetyl-CoA C-acyltransferase (EC 2.3.1.16), no gene assigned.
- NAD + (S)-Hydroxydecanoyl-CoA <-> H+ + NADH + 3-Oxodecanoyl-CoA in the cytosol. (S)-Hydroxydecanoyl-CoA:NAD+ oxidoreductase (EC 1.1.1.35), encoded by NZ_CP004387_1_2463094_2461097 or NZ_CP004387_1_2848754_2850901.
- Acetyl-CoA + Myristoyl-CoA <-> CoA + 3-Oxopalmitoyl-CoA in the cytosol. myristoyl-CoA:acetylCoA C-myristoyltransferase (EC 2.3.1.16), no gene assigned.
- NAD + (S)-3-Hydroxyhexadecanoyl-CoA <-> H+ + NADH + 3-Oxopalmitoyl-CoA in the cytosol. (S)-3-Hydroxyhexadecanoyl-CoA:NAD+ oxidoreductase (EC 1.1.1.35), encoded by NZ_CP004387_1_2463094_2461097 or NZ_CP004387_1_2848754_2850901.
- Acetyl-CoA + Decanoyl-CoA <-> CoA + 3-Oxododecanoyl-CoA in the cytosol. Decanoyl-CoA:acetyl-CoA C-acyltransferase (EC 2.3.1.16), no gene assigned.
- NAD + (S)-3-Hydroxydodecanoyl-CoA <-> H+ + NADH + 3-Oxododecanoyl-CoA in the cytosol. (S)-3-Hydroxydodecanoyl-CoA:NAD+ oxidoreductase (EC 1.1.1.35), encoded by NZ_CP004387_1_2463094_2461097 or NZ_CP004387_1_2848754_2850901.
- Acetyl-CoA + Hexanoyl-CoA <-> CoA + 3-Oxooctanoyl-CoA in the cytosol. Hexanoyl-CoA:acetyl-CoA C-acyltransferase (EC 2.3.1.16), no gene assigned.
- NAD + (S)-Hydroxyoctanoyl-CoA <-> H+ + NADH + 3-Oxooctanoyl-CoA in the cytosol. (S)-Hydroxyoctanoyl-CoA:NAD+ oxidoreductase (EC 1.1.1.35), encoded by NZ_CP004387_1_2463094_2461097 or NZ_CP004387_1_2848754_2850901.
- CoA + Benzoyl acetyl-CoA <-> H+ + Acetyl-CoA + Benzoyl-CoA in the cytosol. rxn03796 (EC 2.3.1.16), no gene assigned.
- Acetyl-CoA + Acyl-CoA <-> CoA + 3-Oxoacyl-CoA in the cytosol. Acyl-CoA:acetyl-CoA C-acyltransferase (EC 2.3.1.16), no gene assigned.
- NAD + (S)-3-Hydroxyacyl-CoA <-> H+ + NADH + 3-Oxoacyl-CoA in the cytosol. (3S)-3-Hydroxyacyl-CoA:NAD+ oxidoreductase (EC 1.1.1.35), encoded by NZ_CP004387_1_2463094_2461097 or NZ_CP004387_1_2848754_2850901.
- Acetyl-CoA + Lauroyl-CoA <-> CoA + 3-Oxotetradecanoyl-CoA in the cytosol. Lauroyl-CoA:acetyl-CoA C-acyltransferase (EC 2.3.1.16), no gene assigned.
- H+ + NADH + 3-Oxotetradecanoyl-CoA -> NAD + (S)-3-Hydroxytetradecanoyl-CoA in the cytosol. (S)-3-Hydroxytetradecanoyl-CoA:NAD+ oxidoreductase (EC 1.1.1.35), encoded by NZ_CP004387_1_2463094_2461097 or NZ_CP004387_1_2848754_2850901.
- Acetyl-CoA + OPC6-CoA <-> CoA + 3-Oxo-OPC8-CoA in the cytosol. rxn07681 (EC 2.3.1.16), no gene assigned.
- NAD + 3-Hydroxy-OPC8-CoA <-> H+ + NADH + 3-Oxo-OPC8-CoA in the cytosol. rxn07680 (EC 1.1.1.35), encoded by NZ_CP004387_1_2463094_2461097 or NZ_CP004387_1_2848754_2850901.
- Acetyl-CoA + OPC4-CoA <-> CoA + 3-Oxo-OPC6-CoA in the cytosol. rxn07685 (EC 2.3.1.16), no gene assigned.
- NAD + 3-Hydroxy-OPC6-CoA <-> H+ + NADH + 3-Oxo-OPC6-CoA in the cytosol. rxn07684 (EC 1.1.1.35), encoded by NZ_CP004387_1_2463094_2461097 or NZ_CP004387_1_2848754_2850901.
- Acetyl-CoA + (+)-7-Isojasmonic acid CoA <-> CoA + 3-Oxo-OPC4-CoA in the cytosol. rxn07689 (EC 2.3.1.16), no gene assigned.
- NAD + 3-Hydroxy-OPC4-CoA <-> H+ + NADH + 3-Oxo-OPC4-CoA in the cytosol. rxn07688 (EC 1.1.1.35), encoded by NZ_CP004387_1_2463094_2461097 or NZ_CP004387_1_2848754_2850901.
- Acetyl-CoA + (4Z,7Z,10Z,13Z,16Z,19Z)-Docosahexaenoyl-CoA <-> CoA + (6Z,9Z,12Z,15Z,18Z,21Z)-3-Oxotetracosahexa-6,9,12,15,18,21-enoyl-CoA in the cytosol. rxn07727 (EC 2.3.1.16), no gene assigned.
- Acetyl-CoA + (4Z,7Z,10Z,13Z,16Z)-Docosapentaenoyl-CoA <-> CoA + (6Z,9Z,12Z,15Z,18Z)-3-Oxotetracosapenta-6,9,12,15,18-enoyl-CoA in the cytosol. rxn07743 (EC 2.3.1.16), no gene assigned.
- CoA + 7-Methyl-3-oxo-6-octenoyl-CoA <-> Acetyl-CoA + 5-Methylhex-4-enoyl-CoA in the cytosol. 7-methyl-3-oxo-6-octenoyl-CoA:acetyl-CoA C-acyltransferase (EC 2.3.1.16), no gene assigned.
- CoA + 5-Methyl-3-oxo-4-hexenoyl-CoA <-> H+ + Acetyl-CoA + Dimethylacryloyl-CoA in the cytosol. 3-methylcrotonyl-CoA:acetyl-CoA C-acyltransferase (EC 2.3.1.16), no gene assigned.
- NAD + DHA <-> H+ + NADH + Androstenedione in the cytosol. 3beta-Hydroxyandrost-5-en-17-one:NAD+ 3-oxidoreductase/delta5-delta-4 isomerase (EC 5.3.3.1), no gene assigned.
- NADP + DHA <-> H+ + NADPH + Androstenedione in the cytosol. 3beta-Hydroxyandrost-5-en-17-one:NADP+ 3-oxidoreductase (EC 5.3.3.1), no gene assigned.
- NAD + (S)-3-Hydroxybutyryl-CoA <-> H+ + NADH + Acetoacetyl-CoA in the cytosol. (S)-3-Hydroxybutanoyl-CoA:NAD+ oxidoreductase (EC 1.1.1.35), encoded by NZ_CP004387_1_2463094_2461097 or NZ_CP004387_1_2848754_2850901.
- NAD + Pregnenolone <-> H+ + NADH + Progesterone in the cytosol. Pregnenolone:NAD+ 3-oxidoreductase (EC 5.3.3.1), no gene assigned.
- NADP + Pregnenolone <-> H+ + NADPH + Progesterone in the cytosol. Pregnenolone:NADP+ 3-oxidoreductase (EC 5.3.3.1), no gene assigned.
- H+ + NADH + Testosterone <-> NAD + Androstenediol in the cytosol. Testosterone delta5-delat4-isomerase (EC 5.3.3.1), no gene assigned.
- H+ + NADPH + Testosterone <-> NADP + Androstenediol in the cytosol. Testosterone delta5-delat4-isomerase (EC 5.3.3.1), no gene assigned.
- H+ + NADH + Cortisol <-> NAD + 11beta,17alpha,21-Trihydroxypregnenolone in the cytosol. Cortisol delta5-delat4-isomerase (EC 5.3.3.1), no gene assigned.
- H+ + NADPH + Cortisol <-> NADP + 11beta,17alpha,21-Trihydroxypregnenolone in the cytosol. Cortisol delta5-delat4-isomerase (EC 5.3.3.1), no gene assigned.
- NAD + 17alpha-Hydroxypregnenolone <-> H+ + NADH + 17alpha-Hydroxyprogesterone in the cytosol. 17alpha-Hydroxypregnenolone:NAD+ 3-oxidoreductase (EC 5.3.3.1), no gene assigned.
- NADP + 17alpha-Hydroxypregnenolone <-> H+ + NADPH + 17alpha-Hydroxyprogesterone in the cytosol. 17alpha-Hydroxypregnenolone:NADP+ 3-oxidoreductase (EC 5.3.3.1), no gene assigned.
- NAD + 21-Hydroxypregnenolone <-> H+ + NADH + DOC in the cytosol. 21-Hydroxypregnenolone:NAD+ 3-oxidoreductase (EC 5.3.3.1), no gene assigned.
- NADP + 21-Hydroxypregnenolone <-> H+ + NADPH + DOC in the cytosol. 21-Hydroxypregnenolone:NADP+ 3-oxidoreductase (EC 5.3.3.1), no gene assigned.
- H+ + NADH + 4-Androsten-16alpha-ol-3,17-dione <-> NAD + 16alpha-Hydroxydehydroepiandrosterone in the cytosol. 16alpha-Hydroxyandrost-4-ene-3,17-dione delta5-delat4-isomerase (EC 5.3.3.1), no gene assigned.
- H+ + NADPH + 4-Androsten-16alpha-ol-3,17-dione <-> NADP + 16alpha-Hydroxydehydroepiandrosterone in the cytosol. 16alpha-Hydroxyandrost-4-ene-3,17-dione delta5-delat4-isomerase (EC 5.3.3.1), no gene assigned.
- NAD + 3alpha,7alpha,24-Trihydroxy-5beta-cholestanoyl-CoA <-> H+ + NADH + 3alpha,7alpha-Dihydroxy-5beta-24-oxocholestanoyl-CoA in the cytosol. 3alpha,7alpha,24-trihydroxy-5beta-cholestanoyl-CoA:NAD+ oxidoreductase (EC 1.1.1.35), encoded by NZ_CP004387_1_2463094_2461097 or NZ_CP004387_1_2848754_2850901.
- CoA + 3alpha,7alpha-Dihydroxy-5beta-24-oxocholestanoyl-CoA -> Propionyl-CoA + Chenodeoxyglycocholoyl-CoA in the cytosol. acetyl-CoA C-acyltransferase, putative / 3-ketoacyl-CoA thiolase, putative (EC 2.3.1.16), no gene assigned.
- NAD + 3alpha,7alpha,12alpha,24-Tetrahydroxy-5beta-cholestanoyl-CoA <-> H+ + NADH + 3alpha,7alpha,12alpha-Trihydroxy-5beta-24-oxocholestanoyl-CoA in the cytosol. 3alpha,7alpha,12alpha,24-tetrahydroxy-5beta-cholestanoyl-CoA:NAD+ oxidoreductase (EC 1.1.1.35), encoded by NZ_CP004387_1_2463094_2461097 or NZ_CP004387_1_2848754_2850901.
- NAD + (24R,25R)-3alpha,7alpha,12alpha,24-Tetrahydroxy-5beta-cholestan-26- oyl-CoA <-> H+ + NADH + 3alpha,7alpha,12alpha-Trihydroxy-5beta-24-oxocholestanoyl-CoA in the cytosol. 3alpha,7alpha,12alpha,24-tetrahydroxy-5beta-cholestanoyl-CoA:NAD+ oxidoreductase (EC 1.1.1.35), encoded by NZ_CP004387_1_2463094_2461097 or NZ_CP004387_1_2848754_2850901.
- H+ + NADH + Cortodoxone <-> NAD + 17alpha,21-Dihydroxypregnenolone in the cytosol. 11-Deoxycortisol delta5-delat4-isomerase (EC 5.3.3.1), no gene assigned.
- H+ + NADPH + Cortodoxone <-> NADP + 17alpha,21-Dihydroxypregnenolone in the cytosol. 11-Deoxycortisol delta5-delat4-isomerase (EC 5.3.3.1), no gene assigned.
- NAD + (Hydroxymethylphenyl)succinyl-CoA <-> H+ + NADH + Benzoylsuccinyl-CoA in the cytosol. (3S)-3-Hydroxyacyl-CoA:NAD+ oxidoreductase (EC 1.1.1.35), encoded by NZ_CP004387_1_2463094_2461097 or NZ_CP004387_1_2848754_2850901.
- H+ + NADH + 3-Oxoadipyl-CoA -> NAD + (3S)-3-Hydroxyadipyl-CoA in the cytosol. (S)-3-hydroxyacyl-CoA:NAD+ oxidoreductase (EC 1.1.1.35), encoded by NZ_CP004387_1_2463094_2461097 or NZ_CP004387_1_2848754_2850901.
- NAD + 3-Hydroxy-5-methylhex-4-enoyl-CoA <-> H+ + NADH + 5-Methyl-3-oxo-4-hexenoyl-CoA in the cytosol. 3-hydroxy-5-methylhex-4-enoyl-CoA:NAD+ oxidoreductase (EC 1.1.1.35), encoded by NZ_CP004387_1_2463094_2461097 or NZ_CP004387_1_2848754_2850901.
- NAD + (S)-3-Hydroxyoctadecanoyl-CoA -> H+ + NADH + 3-Oxostearoyl-CoA in the cytosol. 3-hydroxyacyl-CoA dehydrogenase (3-oxooctadecanoyl-CoA) (EC 1.1.1.35), encoded by NZ_CP004387_1_2463094_2461097 or NZ_CP004387_1_2848754_2850901.
- CoA + 3-Oxostearoyl-CoA -> H+ + Acetyl-CoA + Palmitoyl-CoA in the cytosol. 3-ketoacyl-CoA thiolase (EC 2.3.1.16), no gene assigned.
- NAD + (2R)-3-hydroxy-2-methylpropanoate <-> H+ + NADH + (2S)-2-methyl-3-oxopropanoate in the cytosol. 3-Hydroxy-2-methylpropanoate:NAD+ oxidoreductase (EC 1.1.1.35), encoded by NZ_CP004387_1_2463094_2461097 or NZ_CP004387_1_2848754_2850901 or NZ_CP004387_1_2837937_2837059.